One subsystem of iCre1355_auto (pramotec/GSMN_chlamy), a genome-scale metabolic model of Chlamydomonas reinhardtii: 3 reactions (part 1 of 2).

- 92.4316 ATP [cytosol] + 92.4 H2O [cytosol] + 0.866035 L-Alanyl-tRNA(Ala) [cytosol] + 0.47517 L-Arginyl-tRNA(Arg) [cytosol] + 0.214593 L-Asparaginyl-tRNA(Asn) [cytosol] + 0.214593 L-Aspartyl-tRNA(Asp) [cytosol] + 0.00766402 L-Cysteinyl-tRNA(Cys) [cytosol] + 0.256745 L-Glutaminyl-tRNA(Gln) [cytosol] + 0.256745 L-Glutamyl-tRNA(Glu) [cytosol] + 0.325721 Glycyl-tRNA(Gly) [cytosol] + 0.00383201 L-Histidyl-tRNA(His) [cytosol] + 0.103464 L-Isoleucyl-tRNA(Ile) [cytosol] + 0.260577 L-Leucyl-tRNA(Leu) [cytosol] + 0.0574802 L-Lysine-tRNA (Lys) [cytosol] + 0.00766402 L-Methionyl-tRNA (Met) [cytosol] + 0.107296 L-Phenylalanyl-tRNA(Phe) [cytosol] + 0.149448 L-Prolyl-tRNA(Pro) [cytosol] + 0.0651442 L-Seryl-tRNA(Ser) [cytosol] + 0.260577 L-Threonyl-tRNA(Thr) [cytosol] + 0.00383201 L-Tryptophanyl-tRNA(Trp) [cytosol] + 0.00383201 L-Tyrosyl-tRNA(Tyr) [cytosol] + 0.187769 L-Valyl-tRNA(Val) [cytosol] + 0.00122008 dATP [cytosol] + 0.00217815 dCTP [cytosol] + 0.00217662 dGTP [cytosol] + 0.00122093 dTTP [cytosol] + 0.0563843 CTP [cytosol] + 0.0563447 GTP [cytosol] + 0.0316053 UTP [cytosol] + 0.00320396 starch n=300 repeat units (80 repeat units amylose, 220 repeat units amylopectin, corresponds to maize starch) [chloroplast] + 0.164181 D-Mannose [cytosol] + 0.262071 L-Arabinose [cytosol] + 0.348498 D-Galactose [cytosol] + 0.0284491 Monogalactosyldiacylglycerol (1-(9Z,12Z,15Z)-octadecatrienoyl,2-(4Z,7Z,10Z,13Z)-hexadecatetraenoyl, 18:3(9Z,12Z,15Z)/16:4(4Z,7Z,10Z,13Z)) [chloroplast] + 0.00324254 Monogalactosyldiacylglycerol (1-(9Z,12Z,15Z)-octadecatrienoyl,2-(7Z,10Z,13Z)-hexadecatrienoyl, 18:3(9Z,12Z,15Z)/16:3(7Z,10Z,13Z)) [chloroplast] + 0.00324254 Monogalactosyldiacylglycerol (1-(9Z,12Z,15Z)-octadecatrienoyl,2-(4Z,7Z,10Z)-hexadecatrienoyl, 18:3(9Z,12Z,15Z)/16:3(4Z,7Z,10Z)) [chloroplast] + 0.00324254 Monogalactosyldiacylglycerol (1-(9Z,12Z)-octadecadienoyl,2-(4Z,7Z,10Z,13Z)-hexadecatetraenoyl, 18:2(9Z,12Z)/16:4(4Z,7Z,10Z,13Z)) [chloroplast] + 0.000404224 Monogalactosyldiacylglycerol (1-(9Z,12Z)-octadecadienoyl,2-(7Z,10Z,13Z)-hexadecatrienoyl, 18:2(9Z,12Z)/16:3(7Z,10Z,13Z)) [chloroplast] + 0.000404224 Monogalactosyldiacylglycerol (1-(9Z,12Z)-octadecadienoyl,2-(4Z,7Z,10Z)-hexadecatrienoyl, 18:2(9Z,12Z)/16:3(4Z,7Z,10Z)) [chloroplast] + 0.00040423 Monogalactosyldiacylglycerol (1-(9Z,12Z,15Z)-octadecatrienoyl,2-(7Z,10Z)-hexadecadienoyl, 18:3(9Z,12Z,15Z)/16:2(7Z,10Z)) [chloroplast] + 0.000403142 Monogalactosyldiacylglycerol (1-(9Z,12Z)-octadecadienoyl,2-(7Z,10Z)-hexadecadienoyl, 18:2(9Z,12Z)/16:2(7Z,10Z)) [chloroplast] + 0.00020103 Monogalactosyldiacylglycerol (1-(9Z,12Z)-octadecadienoyl,2-(7Z)-hexadecenoyl, 18:2(9Z,12Z)/16:1(7Z)) [chloroplast] + 0.00020103 Monogalactosyldiacylglycerol (1-(9Z,12Z)-octadecadienoyl,2-(9Z)-hexadecenoyl, 18:2(9Z,12Z)/16:1(9Z)) [chloroplast] + 0.00020103 Monogalactosyldiacylglycerol (1-(9Z,12Z,15Z)-octadecatrienoyl,2-hexadecanoyl, 18:3(9Z,12Z,15Z)/16:0) [chloroplast] + 0.000200493 Monogalactosyldiacylglycerol (1-(9Z,12Z)-octadecadienoyl,2-hexadecanoyl, 18:2(9Z,12Z)/16:0) [chloroplast] + 0.000269407 Digalactosyldiacylglycerol (1-(9Z,12Z,15Z)-octadecatrienoyl,2-(4Z,7Z,10Z,13Z)-hexadecatetraenoyl, 18:3(9Z,12Z,15Z)/16:4(4Z,7Z,10Z,13Z)) [chloroplast] + 0.000739223 Digalactosyldiacylglycerol (1-(9Z,12Z,15Z)-octadecatrienoyl,2-(7Z,10Z,13Z)-hexadecatrienoyl, 18:3(9Z,12Z,15Z)/16:3(7Z,10Z,13Z)) [chloroplast] + 0.000739223 Digalactosyldiacylglycerol (1-(9Z,12Z,15Z)-octadecatrienoyl,2-(4Z,7Z,10Z)-hexadecatrienoyl, 18:3(9Z,12Z,15Z)/16:3(4Z,7Z,10Z)) [chloroplast] + 0.000536431 Digalactosyldiacylglycerol (1-(9Z,12Z,15Z)-octadecatrienoyl,2-(7Z,10Z)-hexadecadienoyl, 18:3(9Z,12Z,15Z)/16:2(7Z,10Z)) [chloroplast] + 0.000268213 Digalactosyldiacylglycerol (1-(9Z,12Z)-octadecadienoyl,2-(7Z,10Z,13Z)-hexadecatrienoyl, 18:2(9Z,12Z)/16:3(7Z,10Z,13Z)) [chloroplast] + 0.000268213 Digalactosyldiacylglycerol (1-(9Z,12Z)-octadecadienoyl,2-(4Z,7Z,10Z)-hexadecatrienoyl, 18:2(9Z,12Z)/16:3(4Z,7Z,10Z)) [chloroplast] + 0.000535244 Digalactosyldiacylglycerol (1-(9Z,12Z)-octadecadienoyl,2-(7Z,10Z)-hexadecadienoyl, 18:2(9Z,12Z)/16:2(7Z,10Z)) [chloroplast] + 0.000200717 Digalactosyldiacylglycerol (1-(9Z)-octadecenoyl,2-(7Z,10Z,13Z)-hexadecatrienoyl, 18:1(9Z)/16:3(7Z,10Z,13Z)) [chloroplast] + 0.000200717 Digalactosyldiacylglycerol (1-(9Z)-octadecenoyl,2-(4Z,7Z,10Z)-hexadecatrienoyl, 18:1(9Z)/16:3(4Z,7Z,10Z)) [chloroplast] + 0.000400552 Digalactosyldiacylglycerol (1-(9Z)-octadecenoyl,2-(7Z,10Z)-hexadecadienoyl, 18:1(9Z)/16:2(7Z,10Z)) [chloroplast] + 0.00240328 Digalactosyldiacylglycerol (1-(9Z,12Z,15Z)-octadecatrienoyl,2-hexadecanoyl, 18:3(9Z,12Z,15Z)/16:0) [chloroplast] + 0.00030041 Digalactosyldiacylglycerol (1-(9Z,12Z)-octadecadienoyl,2-(7Z)-hexadecenoyl, 18:2(9Z,12Z)/16:1(7Z)) [chloroplast] + 0.00030041 Digalactosyldiacylglycerol (1-(9Z,12Z)-octadecadienoyl,2-(9Z)-hexadecenoyl, 18:2(9Z,12Z)/16:1(9Z)) [chloroplast] + 0.00333054 Digalactosyldiacylglycerol (1-(9Z,12Z)-octadecadienoyl,2-hexadecanoyl, 18:2(9Z,12Z)/16:0) [chloroplast] + 0.000299752 Digalactosyldiacylglycerol (1-(9Z)-octadecenoyl,2-(7Z)-hexadecenoyl, 18:1(9Z)/16:1(7Z)) [chloroplast] + 0.000299752 Digalactosyldiacylglycerol (1-(9Z)-octadecenoyl,2-(9Z)-hexadecenoyl, 18:1(9Z)/16:1(9Z)) [chloroplast] + 0.0017281 Digalactosyldiacylglycerol (1-(9Z)-octadecenoyl,2-hexadecanoyl, 18:1(9Z)/16:0) [chloroplast] + 0.000406767 diacylglyceryl-N,N,N-trimethylhomoserine (18:3(9Z,12Z,15Z)/18:4(5Z,9Z,12Z,15Z)) [cytosol] + 0.00108183 diacylglyceryl-N,N,N-trimethylhomoserine (18:3(9Z,12Z,15Z)/18:3(5Z,9Z,12Z)) [cytosol] + 7.5126e-05 diacylglyceryl-N,N,N-trimethylhomoserine (18:2(9Z,12Z)/18:4(5Z,9Z,12Z,15Z)) [cytosol] + 0.00161842 diacylglyceryl-N,N,N-trimethylhomoserine (18:2(9Z,12Z)/18:3(5Z,9Z,12Z)) [cytosol] + 0.000269737 diacylglyceryl-N,N,N-trimethylhomoserine (18:1(9Z)/18:4(5Z,9Z,12Z,15Z)) [cytosol] + 0.000269737 diacylglyceryl-N,N,N-trimethylhomoserine (18:1(11Z)/18:4(5Z,9Z,12Z,15Z)) [cytosol] + 0.00209495 diacylglyceryl-N,N,N-trimethylhomoserine (16:0/18:4(5Z,9Z,12Z,15Z)) [cytosol] + 0.00040353 diacylglyceryl-N,N,N-trimethylhomoserine (18:2(9Z,12Z)/18:2(9Z,12Z)) [cytosol] + 0.000336279 diacylglyceryl-N,N,N-trimethylhomoserine (18:3(9Z,12Z,15Z)/18:1(9Z)) [cytosol] + 7.45306e-05 diacylglyceryl-N,N,N-trimethylhomoserine (18:2(9Z,12Z)/18:1(9Z)) [cytosol] + 0.000336279 diacylglyceryl-N,N,N-trimethylhomoserine (18:3(9Z,12Z,15Z)/18:1(11Z)) [cytosol] + 7.45306e-05 diacylglyceryl-N,N,N-trimethylhomoserine (18:2(9Z,12Z)/18:1(11Z)) [cytosol] + 0.000403535 diacylglyceryl-N,N,N-trimethylhomoserine (18:1(9Z)/18:3(5Z,9Z,12Z)) [cytosol] + 0.000403535 diacylglyceryl-N,N,N-trimethylhomoserine (18:1(11Z)/18:3(5Z,9Z,12Z)) [cytosol] + 0.00389987 diacylglyceryl-N,N,N-trimethylhomoserine (16:0/18:3(5Z,9Z,12Z)) [cytosol] + 0.000201233 diacylglyceryl-N,N,N-trimethylhomoserine (18:1(9Z)/18:2(9Z,12Z)) [cytosol] + 0.000201233 diacylglyceryl-N,N,N-trimethylhomoserine (18:1(11Z)/18:2(9Z,12Z)) [cytosol] + 7.43346e-05 diacylglyceryl-N,N,N-trimethylhomoserine (18:1(9Z)/18:1(9Z)) [cytosol] + 7.43346e-05 diacylglyceryl-N,N,N-trimethylhomoserine (18:1(9Z)/18:1(11Z)) [cytosol] + 7.43346e-05 diacylglyceryl-N,N,N-trimethylhomoserine (18:1(11Z)/18:1(9Z)) [cytosol] + 7.43346e-05 diacylglyceryl-N,N,N-trimethylhomoserine (18:1(11Z)/18:1(11Z)) [cytosol] + 0.00111119 diacylglyceryl-N,N,N-trimethylhomoserine (16:0/18:2(9Z,12Z)) [cytosol] + 7.6956e-05 diacylglyceryl-N,N,N-trimethylhomoserine (16:0/18:1(9Z)) [cytosol] + 7.6956e-05 diacylglyceryl-N,N,N-trimethylhomoserine (16:0/18:1(11Z)) [cytosol] + 0.000776961 Sulfoquinovosyldiacylglycerol (1-(9Z,12Z,15Z)-octadecatrienoyl,2-hexadecanoyl, 18:3(9Z,12Z,15Z)/16:0) [chloroplast] + 0.000726603 Sulfoquinovosyldiacylglycerol (1-(9Z,12Z)-octadecadienoyl,2-hexadecanoyl, 18:2(9Z,12Z)/16:0) [chloroplast] + 0.000483215 Sulfoquinovosyldiacylglycerol (1-(9Z)-octadecenoyl,2-hexadecanoyl, 18:1(9Z)/16:0) [chloroplast] + 0.000483215 Sulfoquinovosyldiacylglycerol (1-(11Z)-octadecenoyl,2-hexadecanoyl, 18:1(11Z)/16:0) [chloroplast] + 0.00244536 Sulfoquinovosyldiacylglycerol (dihexadecanoyl, n-C16:0) [chloroplast] + 0.00118279 2'-O-all-cis-5,9,12-octadecatrienoyl-sulfoquinovosyldiacylglycerol (2'-18:3(5,9,12)/18:1(9Z)/16:0) [cytosol] + 0.00118279 2'-O-all-cis-5,9,12-octadecatrienoyl-sulfoquinovosyldiacylglycerol (2'-18:3(5,9,12)/18:1(11Z)/16:0) [cytosol] + 0.001185 2'-O-all-cis-5,9,12-octadecatrienoyl-sulfoquinovosyldiacylglycerol (2'-18:3(5,9,12)/18:2(9Z,12Z)/16:0) [cytosol] + 0.00118722 2'-O-all-cis-5,9,12-octadecatrienoyl-sulfoquinovosyldiacylglycerol (2'-18:3(5,9,12)/18:3(9Z,12Z,15Z)/16:0) [cytosol] + 0.001185 2'-O-all-cis-5,9,12,15-octadecatetraenoyl-sulfoquinovosyldiacylglycerol (2'-18:4(5,9,12,15)/18:1(9Z)/16:0) [cytosol] + 0.001185 2'-O-all-cis-5,9,12,15-octadecatetraenoyl-sulfoquinovosyldiacylglycerol (2'-18:4(5,9,12,15)/18:1(11Z)/16:0) [cytosol] + 0.00118721 2'-O-all-cis-5,9,12,15-octadecatetraenoyl-sulfoquinovosyldiacylglycerol (2'-18:4(5,9,12,15)/18:2(9Z,12Z)/16:0) [cytosol] + 0.00118944 2'-O-all-cis-5,9,12,15-octadecatetraenoyl-sulfoquinovosyldiacylglycerol (2'-18:4(5,9,12,15)/18:3(9Z,12Z,15Z)/16:0) [cytosol] + 0.00123218 Phosphatidylglycerol (1-(9Z,12Z,15Z)-octadecatrienoyl,2-(3E)-hexadecenoyl, 18:3(9Z,12Z,15Z)/16:1(3E)) [chloroplast] + 0.000737304 Phosphatidylglycerol (1-(9Z,12Z,15Z)-octadecatrienoyl,2-hexadecanoyl, 18:3(9Z,12Z,15Z)/16:0) [chloroplast] + 0.00335883 Phosphatidylglycerol (1-(9Z,12Z)-octadecadienoyl,2-(3E)-hexadecenoyl, 18:2(9Z,12Z)/16:1(3E)) [chloroplast] + 0.00073531 Phosphatidylglycerol (1-(9Z,12Z)-octadecadienoyl,2-hexadecanoyl, 18:2(9Z,12Z)/16:0) [chloroplast] + 0.000449362 Phosphatidylglycerol (1-(9Z)-octadecenoyl,2-(3E)-hexadecenoyl, 18:1(9Z)/16:1(3E)) [chloroplast] + 0.000449362 Phosphatidylglycerol (1-(11Z)-octadecenoyl,2-(3E)-hexadecenoyl, 18:1(11Z)/16:1(3E)) [chloroplast] + 0.000611114 Phosphatidylglycerol (1-(9Z)-octadecenoyl,2-hexadecanoyl, 18:1(9Z)/16:0) [chloroplast] + 0.000611114 Phosphatidylglycerol (1-(11Z)-octadecenoyl,2-hexadecanoyl, 18:1(11Z)/16:0) [chloroplast] + 0.000196544 phosphatidylethanolamine (18:2(9Z,12Z)/18:3(5Z,9Z,12Z)) [cytosol] + 3.85379e-06 phosphatidylethanolamine (18:1(9Z)/18:4(5Z,9Z,12Z,15Z)) [cytosol] + 9.41615e-05 phosphatidylethanolamine (18:1(9Z)/18:3(5Z,9Z,12Z)) [cytosol] + 0.000127175 phosphatidylethanolamine (18:1(11Z)/18:4(5Z,9Z,12Z,15Z)) [cytosol] + 0.00310733 phosphatidylethanolamine (18:1(11Z)/18:3(5Z,9Z,12Z)) [cytosol] + 0.000653357 phosphatidylethanolamine (18:0/18:4(5Z,9Z,12Z,15Z)) [cytosol] + 0.00234571 phosphatidylethanolamine (18:0/18:3(5Z,9Z,12Z)) [cytosol] + 0.00191944 1-Phosphatidyl-D-myo-inositol (1-(11Z)-octadecenoyl,2-hexadecanoyl, 18:1(11Z)/16:0) [cytosol] + 0.000258387 1-Phosphatidyl-D-myo-inositol (1-(9Z)-octadecenoyl,2-hexadecanoyl, 18:1(9Z)/16:0) [cytosol] + 0.00132863 Triacylglycerol (16:0/18:1(11Z)/16:0) [cytosol] + 0.00132863 Triacylglycerol (16:0/18:1(9Z)/16:0) [cytosol] + 0.00128536 Triacylglycerol (18:0/18:1(9Z)/16:0) [cytosol] + 0.00128838 Triacylglycerol (18:1(11Z)/18:1(11Z)/16:0) [cytosol] + 0.00128838 Triacylglycerol (18:1(11Z)/18:1(9Z)/16:0) [cytosol] + 0.00128838 Triacylglycerol (18:1(9Z)/18:1(11Z)/16:0) [cytosol] + 0.00128838 Triacylglycerol (18:1(9Z)/18:1(9Z)/16:0) [cytosol] + 0.00128536 Triacylglycerol (16:0/18:1(11Z)/18:0) [cytosol] + 0.00128536 Triacylglycerol (16:0/18:1(9Z)/18:0) [cytosol] + 0.00124483 Triacylglycerol (18:0/18:1(9Z)/18:0) [cytosol] + 0.00124766 Triacylglycerol (18:1(11Z)/18:1(11Z)/18:0) [cytosol] + 0.00124766 Triacylglycerol (18:1(11Z)/18:1(9Z)/18:0) [cytosol] + 0.00124766 Triacylglycerol (18:1(9Z)/18:1(11Z)/18:0) [cytosol] + 0.00124766 Triacylglycerol (18:1(9Z)/18:1(9Z)/18:0) [cytosol] + 0.00128838 Triacylglycerol (16:0/18:1(11Z)/18:1(11Z)) [cytosol] + 0.00128838 Triacylglycerol (16:0/18:1(9Z)/18:1(11Z)) [cytosol] + 0.00124766 Triacylglycerol (18:0/18:1(9Z)/18:1(11Z)) [cytosol] + 0.00125051 Triacylglycerol (18:1(11Z)/18:1(11Z)/18:1(11Z)) [cytosol] + 0.00125051 Triacylglycerol (18:1(11Z)/18:1(9Z)/18:1(11Z)) [cytosol] + 0.00125051 Triacylglycerol (18:1(9Z)/18:1(11Z)/18:1(11Z)) [cytosol] + 0.00125051 Triacylglycerol (18:1(9Z)/18:1(9Z)/18:1(11Z)) [cytosol] + 0.00128838 Triacylglycerol (16:0/18:1(11Z)/18:1(9Z)) [cytosol] + 0.00128838 Triacylglycerol (16:0/18:1(9Z)/18:1(9Z)) [cytosol] + 0.00124766 Triacylglycerol (18:0/18:1(9Z)/18:1(9Z)) [cytosol] + 0.00125051 Triacylglycerol (18:1(11Z)/18:1(11Z)/18:1(9Z)) [cytosol] + 0.00125051 Triacylglycerol (18:1(11Z)/18:1(9Z)/18:1(9Z)) [cytosol] + 0.00125051 Triacylglycerol (18:1(9Z)/18:1(11Z)/18:1(9Z)) [cytosol] + 0.00125051 Triacylglycerol (18:1(9Z)/18:1(9Z)/18:1(9Z)) [cytosol] + 0.00129445 Triacylglycerol (16:0/18:1(11Z)/18:3(5Z,9Z,12Z)) [cytosol] + 0.00129445 Triacylglycerol (16:0/18:1(9Z)/18:3(5Z,9Z,12Z)) [cytosol] + 0.00125335 Triacylglycerol (18:0/18:1(9Z)/18:3(5Z,9Z,12Z)) [cytosol] + 0.00125622 Triacylglycerol (18:1(11Z)/18:1(11Z)/18:3(5Z,9Z,12Z)) [cytosol] + 0.00125622 Triacylglycerol (18:1(11Z)/18:1(9Z)/18:3(5Z,9Z,12Z)) [cytosol] + 0.00125622 Triacylglycerol (18:1(9Z)/18:1(11Z)/18:3(5Z,9Z,12Z)) [cytosol] + 0.00125622 Triacylglycerol (18:1(9Z)/18:1(9Z)/18:3(5Z,9Z,12Z)) [cytosol] + 0.0012975 Triacylglycerol (16:0/18:1(11Z)/18:4(5Z,9Z,12Z,15Z)) [cytosol] + 0.0012975 Triacylglycerol (16:0/18:1(9Z)/18:4(5Z,9Z,12Z,15Z)) [cytosol] + 0.00125621 Triacylglycerol (18:0/18:1(9Z)/18:4(5Z,9Z,12Z,15Z)) [cytosol] + 0.0012591 Triacylglycerol (18:1(11Z)/18:1(11Z)/18:4(5Z,9Z,12Z,15Z)) [cytosol] + 0.0012591 Triacylglycerol (18:1(11Z)/18:1(9Z)/18:4(5Z,9Z,12Z,15Z)) [cytosol] + 0.0012591 Triacylglycerol (18:1(9Z)/18:1(11Z)/18:4(5Z,9Z,12Z,15Z)) [cytosol] + 0.0012591 Triacylglycerol (18:1(9Z)/18:1(9Z)/18:4(5Z,9Z,12Z,15Z)) [cytosol] + 0.0370622 Acetate [cytosol] + 0.030046 Propionate (n-C3:0) [cytosol] + 0.0252635 Butyrate (n-C4:0) [cytosol] + 0.0120835 Glycerol [cytosol] + 0.0100836 Chlorophyll a [thylakoid Lumen] + 0.0165469 Chlorophyll b [thylakoid Lumen] + 1.03784e-06 Rhodopsin [eyespot] + 0.000504182 alpha-Carotene [chloroplast] + 0.000100836 Antheraxanthin [thylakoid Lumen] + 0.00141171 beta-Carotene [thylakoid Lumen] + 0.000655436 Loroxanthin [thylakoid Lumen] + 0.00126045 Lutein [thylakoid Lumen] + 0.0005546 Neoxanthin [thylakoid Lumen] + 0.000352927 Violaxanthin [thylakoid Lumen] + 0.000302509 Zeaxanthin [thylakoid Lumen] + 0.001787 NAD+ [cytosol] + 4.5e-05 NADH [cytosol] + 0.000112 NADP+ [cytosol] + 0.000335 NADPH [cytosol] + 2e-06 Biotin [cytosol] + 0.000223 Thiamine monophosphate [cytosol] + 0.000223 FAD [cytosol] + 5.9e-05 Reduced glutathione [cytosol] -> 92.4 ADP [cytosol] + 92.4 H+ [cytosol] + 92.4 Phosphate [cytosol] + 0.866035 tRNA(Ala) [cytosol] + 0.47517 tRNA(Arg) [cytosol] + 0.214593 tRNA(Asn) [cytosol] + 0.214593 tRNA(Asp) [cytosol] + 0.00766402 tRNA(Cys) [cytosol] + 0.256745 tRNA(Gln) [cytosol] + 0.256745 tRNA(Glu) [cytosol] + 0.325721 tRNA(Gly) [cytosol] + 0.00383201 tRNA(His) [cytosol] + 0.103464 tRNA(Ile) [cytosol] + 0.260577 tRNA(Leu) [cytosol] + 0.0574802 tRNA(Lys) [cytosol] + 0.00766402 tRNA(Met) [cytosol] + 0.107296 tRNA(Phe) [cytosol] + 0.149448 tRNA(Pro) [cytosol] + 0.0651442 tRNA(Ser) [cytosol] + 0.260577 tRNA(Thr) [cytosol] + 0.00383201 tRNA(Trp) [cytosol] + 0.00383201 tRNA(Tyr) [cytosol] + 0.187769 tRNA(Val) [cytosol]. Biomass (photoautotrophic) updated, no gene assigned.
- 92.4316 ATP [cytosol] + 92.4 H2O [cytosol] + 0.279255 L-Alanyl-tRNA(Ala) [cytosol] + 0.0936564 L-Arginyl-tRNA(Arg) [cytosol] + 0.0695384 L-Asparaginyl-tRNA(Asn) [cytosol] + 0.0695384 L-Aspartyl-tRNA(Asp) [cytosol] + 0.0122427 L-Cysteinyl-tRNA(Cys) [cytosol] + 0.09182 L-Glutaminyl-tRNA(Gln) [cytosol] + 0.09182 L-Glutamyl-tRNA(Glu) [cytosol] + 0.113857 Glycyl-tRNA(Gly) [cytosol] + 0.0127324 L-Histidyl-tRNA(His) [cytosol] + 0.0379523 L-Isoleucyl-tRNA(Ile) [cytosol] + 0.0930443 L-Leucyl-tRNA(Leu) [cytosol] + 0.0306067 L-Lysine-tRNA (Lys) [cytosol] + 0.0127324 L-Methionyl-tRNA (Met) [cytosol] + 0.0400335 L-Phenylalanyl-tRNA(Phe) [cytosol] + 0.0519089 L-Prolyl-tRNA(Pro) [cytosol] + 0.0208125 L-Seryl-tRNA(Ser) [cytosol] + 0.0345243 L-Threonyl-tRNA(Thr) [cytosol] + 0.00159155 L-Tryptophanyl-tRNA(Trp) [cytosol] + 0.00159155 L-Tyrosyl-tRNA(Tyr) [cytosol] + 0.064274 L-Valyl-tRNA(Val) [cytosol] + 0.00217969 dATP [cytosol] + 0.00387501 dCTP [cytosol] + 0.00387501 dGTP [cytosol] + 0.00217969 dTTP [cytosol] + 0.104206 CTP [cytosol] + 0.104206 GTP [cytosol] + 0.0586156 UTP [cytosol] + 0.00640793 starch n=300 repeat units (80 repeat units amylose, 220 repeat units amylopectin, corresponds to maize starch) [chloroplast] + 0.328363 D-Mannose [cytosol] + 0.524141 L-Arabinose [cytosol] + 0.696996 D-Galactose [cytosol] + 0.0284491 Monogalactosyldiacylglycerol (1-(9Z,12Z,15Z)-octadecatrienoyl,2-(4Z,7Z,10Z,13Z)-hexadecatetraenoyl, 18:3(9Z,12Z,15Z)/16:4(4Z,7Z,10Z,13Z)) [chloroplast] + 0.00324254 Monogalactosyldiacylglycerol (1-(9Z,12Z,15Z)-octadecatrienoyl,2-(7Z,10Z,13Z)-hexadecatrienoyl, 18:3(9Z,12Z,15Z)/16:3(7Z,10Z,13Z)) [chloroplast] + 0.00324254 Monogalactosyldiacylglycerol (1-(9Z,12Z,15Z)-octadecatrienoyl,2-(4Z,7Z,10Z)-hexadecatrienoyl, 18:3(9Z,12Z,15Z)/16:3(4Z,7Z,10Z)) [chloroplast] + 0.00324254 Monogalactosyldiacylglycerol (1-(9Z,12Z)-octadecadienoyl,2-(4Z,7Z,10Z,13Z)-hexadecatetraenoyl, 18:2(9Z,12Z)/16:4(4Z,7Z,10Z,13Z)) [chloroplast] + 0.000404224 Monogalactosyldiacylglycerol (1-(9Z,12Z)-octadecadienoyl,2-(7Z,10Z,13Z)-hexadecatrienoyl, 18:2(9Z,12Z)/16:3(7Z,10Z,13Z)) [chloroplast] + 0.000404224 Monogalactosyldiacylglycerol (1-(9Z,12Z)-octadecadienoyl,2-(4Z,7Z,10Z)-hexadecatrienoyl, 18:2(9Z,12Z)/16:3(4Z,7Z,10Z)) [chloroplast] + 0.00040423 Monogalactosyldiacylglycerol (1-(9Z,12Z,15Z)-octadecatrienoyl,2-(7Z,10Z)-hexadecadienoyl, 18:3(9Z,12Z,15Z)/16:2(7Z,10Z)) [chloroplast] + 0.000403142 Monogalactosyldiacylglycerol (1-(9Z,12Z)-octadecadienoyl,2-(7Z,10Z)-hexadecadienoyl, 18:2(9Z,12Z)/16:2(7Z,10Z)) [chloroplast] + 0.00020103 Monogalactosyldiacylglycerol (1-(9Z,12Z)-octadecadienoyl,2-(7Z)-hexadecenoyl, 18:2(9Z,12Z)/16:1(7Z)) [chloroplast] + 0.00020103 Monogalactosyldiacylglycerol (1-(9Z,12Z)-octadecadienoyl,2-(9Z)-hexadecenoyl, 18:2(9Z,12Z)/16:1(9Z)) [chloroplast] + 0.00020103 Monogalactosyldiacylglycerol (1-(9Z,12Z,15Z)-octadecatrienoyl,2-hexadecanoyl, 18:3(9Z,12Z,15Z)/16:0) [chloroplast] + 0.000200493 Monogalactosyldiacylglycerol (1-(9Z,12Z)-octadecadienoyl,2-hexadecanoyl, 18:2(9Z,12Z)/16:0) [chloroplast] + 0.000269407 Digalactosyldiacylglycerol (1-(9Z,12Z,15Z)-octadecatrienoyl,2-(4Z,7Z,10Z,13Z)-hexadecatetraenoyl, 18:3(9Z,12Z,15Z)/16:4(4Z,7Z,10Z,13Z)) [chloroplast] + 0.000739223 Digalactosyldiacylglycerol (1-(9Z,12Z,15Z)-octadecatrienoyl,2-(7Z,10Z,13Z)-hexadecatrienoyl, 18:3(9Z,12Z,15Z)/16:3(7Z,10Z,13Z)) [chloroplast] + 0.000739223 Digalactosyldiacylglycerol (1-(9Z,12Z,15Z)-octadecatrienoyl,2-(4Z,7Z,10Z)-hexadecatrienoyl, 18:3(9Z,12Z,15Z)/16:3(4Z,7Z,10Z)) [chloroplast] + 0.000536431 Digalactosyldiacylglycerol (1-(9Z,12Z,15Z)-octadecatrienoyl,2-(7Z,10Z)-hexadecadienoyl, 18:3(9Z,12Z,15Z)/16:2(7Z,10Z)) [chloroplast] + 0.000268213 Digalactosyldiacylglycerol (1-(9Z,12Z)-octadecadienoyl,2-(7Z,10Z,13Z)-hexadecatrienoyl, 18:2(9Z,12Z)/16:3(7Z,10Z,13Z)) [chloroplast] + 0.000268213 Digalactosyldiacylglycerol (1-(9Z,12Z)-octadecadienoyl,2-(4Z,7Z,10Z)-hexadecatrienoyl, 18:2(9Z,12Z)/16:3(4Z,7Z,10Z)) [chloroplast] + 0.000535244 Digalactosyldiacylglycerol (1-(9Z,12Z)-octadecadienoyl,2-(7Z,10Z)-hexadecadienoyl, 18:2(9Z,12Z)/16:2(7Z,10Z)) [chloroplast] + 0.000200717 Digalactosyldiacylglycerol (1-(9Z)-octadecenoyl,2-(7Z,10Z,13Z)-hexadecatrienoyl, 18:1(9Z)/16:3(7Z,10Z,13Z)) [chloroplast] + 0.000200717 Digalactosyldiacylglycerol (1-(9Z)-octadecenoyl,2-(4Z,7Z,10Z)-hexadecatrienoyl, 18:1(9Z)/16:3(4Z,7Z,10Z)) [chloroplast] + 0.000400552 Digalactosyldiacylglycerol (1-(9Z)-octadecenoyl,2-(7Z,10Z)-hexadecadienoyl, 18:1(9Z)/16:2(7Z,10Z)) [chloroplast] + 0.00240328 Digalactosyldiacylglycerol (1-(9Z,12Z,15Z)-octadecatrienoyl,2-hexadecanoyl, 18:3(9Z,12Z,15Z)/16:0) [chloroplast] + 0.00030041 Digalactosyldiacylglycerol (1-(9Z,12Z)-octadecadienoyl,2-(7Z)-hexadecenoyl, 18:2(9Z,12Z)/16:1(7Z)) [chloroplast] + 0.00030041 Digalactosyldiacylglycerol (1-(9Z,12Z)-octadecadienoyl,2-(9Z)-hexadecenoyl, 18:2(9Z,12Z)/16:1(9Z)) [chloroplast] + 0.00333054 Digalactosyldiacylglycerol (1-(9Z,12Z)-octadecadienoyl,2-hexadecanoyl, 18:2(9Z,12Z)/16:0) [chloroplast] + 0.000299752 Digalactosyldiacylglycerol (1-(9Z)-octadecenoyl,2-(7Z)-hexadecenoyl, 18:1(9Z)/16:1(7Z)) [chloroplast] + 0.000299752 Digalactosyldiacylglycerol (1-(9Z)-octadecenoyl,2-(9Z)-hexadecenoyl, 18:1(9Z)/16:1(9Z)) [chloroplast] + 0.0017281 Digalactosyldiacylglycerol (1-(9Z)-octadecenoyl,2-hexadecanoyl, 18:1(9Z)/16:0) [chloroplast] + 0.000406767 diacylglyceryl-N,N,N-trimethylhomoserine (18:3(9Z,12Z,15Z)/18:4(5Z,9Z,12Z,15Z)) [cytosol] + 0.00108183 diacylglyceryl-N,N,N-trimethylhomoserine (18:3(9Z,12Z,15Z)/18:3(5Z,9Z,12Z)) [cytosol] + 7.5126e-05 diacylglyceryl-N,N,N-trimethylhomoserine (18:2(9Z,12Z)/18:4(5Z,9Z,12Z,15Z)) [cytosol] + 0.00161842 diacylglyceryl-N,N,N-trimethylhomoserine (18:2(9Z,12Z)/18:3(5Z,9Z,12Z)) [cytosol] + 0.000269737 diacylglyceryl-N,N,N-trimethylhomoserine (18:1(9Z)/18:4(5Z,9Z,12Z,15Z)) [cytosol] + 0.000269737 diacylglyceryl-N,N,N-trimethylhomoserine (18:1(11Z)/18:4(5Z,9Z,12Z,15Z)) [cytosol] + 0.00209495 diacylglyceryl-N,N,N-trimethylhomoserine (16:0/18:4(5Z,9Z,12Z,15Z)) [cytosol] + 0.00040353 diacylglyceryl-N,N,N-trimethylhomoserine (18:2(9Z,12Z)/18:2(9Z,12Z)) [cytosol] + 0.000336279 diacylglyceryl-N,N,N-trimethylhomoserine (18:3(9Z,12Z,15Z)/18:1(9Z)) [cytosol] + 7.45306e-05 diacylglyceryl-N,N,N-trimethylhomoserine (18:2(9Z,12Z)/18:1(9Z)) [cytosol] + 0.000336279 diacylglyceryl-N,N,N-trimethylhomoserine (18:3(9Z,12Z,15Z)/18:1(11Z)) [cytosol] + 7.45306e-05 diacylglyceryl-N,N,N-trimethylhomoserine (18:2(9Z,12Z)/18:1(11Z)) [cytosol] + 0.000403535 diacylglyceryl-N,N,N-trimethylhomoserine (18:1(9Z)/18:3(5Z,9Z,12Z)) [cytosol] + 0.000403535 diacylglyceryl-N,N,N-trimethylhomoserine (18:1(11Z)/18:3(5Z,9Z,12Z)) [cytosol] + 0.00389987 diacylglyceryl-N,N,N-trimethylhomoserine (16:0/18:3(5Z,9Z,12Z)) [cytosol] + 0.000201233 diacylglyceryl-N,N,N-trimethylhomoserine (18:1(9Z)/18:2(9Z,12Z)) [cytosol] + 0.000201233 diacylglyceryl-N,N,N-trimethylhomoserine (18:1(11Z)/18:2(9Z,12Z)) [cytosol] + 7.43346e-05 diacylglyceryl-N,N,N-trimethylhomoserine (18:1(9Z)/18:1(9Z)) [cytosol] + 7.43346e-05 diacylglyceryl-N,N,N-trimethylhomoserine (18:1(9Z)/18:1(11Z)) [cytosol] + 7.43346e-05 diacylglyceryl-N,N,N-trimethylhomoserine (18:1(11Z)/18:1(9Z)) [cytosol] + 7.43346e-05 diacylglyceryl-N,N,N-trimethylhomoserine (18:1(11Z)/18:1(11Z)) [cytosol] + 0.00111119 diacylglyceryl-N,N,N-trimethylhomoserine (16:0/18:2(9Z,12Z)) [cytosol] + 7.6956e-05 diacylglyceryl-N,N,N-trimethylhomoserine (16:0/18:1(9Z)) [cytosol] + 7.6956e-05 diacylglyceryl-N,N,N-trimethylhomoserine (16:0/18:1(11Z)) [cytosol] + 0.000776961 Sulfoquinovosyldiacylglycerol (1-(9Z,12Z,15Z)-octadecatrienoyl,2-hexadecanoyl, 18:3(9Z,12Z,15Z)/16:0) [chloroplast] + 0.000726603 Sulfoquinovosyldiacylglycerol (1-(9Z,12Z)-octadecadienoyl,2-hexadecanoyl, 18:2(9Z,12Z)/16:0) [chloroplast] + 0.000483215 Sulfoquinovosyldiacylglycerol (1-(9Z)-octadecenoyl,2-hexadecanoyl, 18:1(9Z)/16:0) [chloroplast] + 0.000483215 Sulfoquinovosyldiacylglycerol (1-(11Z)-octadecenoyl,2-hexadecanoyl, 18:1(11Z)/16:0) [chloroplast] + 0.00244536 Sulfoquinovosyldiacylglycerol (dihexadecanoyl, n-C16:0) [chloroplast] + 0.00118279 2'-O-all-cis-5,9,12-octadecatrienoyl-sulfoquinovosyldiacylglycerol (2'-18:3(5,9,12)/18:1(9Z)/16:0) [cytosol] + 0.00118279 2'-O-all-cis-5,9,12-octadecatrienoyl-sulfoquinovosyldiacylglycerol (2'-18:3(5,9,12)/18:1(11Z)/16:0) [cytosol] + 0.001185 2'-O-all-cis-5,9,12-octadecatrienoyl-sulfoquinovosyldiacylglycerol (2'-18:3(5,9,12)/18:2(9Z,12Z)/16:0) [cytosol] + 0.00118722 2'-O-all-cis-5,9,12-octadecatrienoyl-sulfoquinovosyldiacylglycerol (2'-18:3(5,9,12)/18:3(9Z,12Z,15Z)/16:0) [cytosol] + 0.001185 2'-O-all-cis-5,9,12,15-octadecatetraenoyl-sulfoquinovosyldiacylglycerol (2'-18:4(5,9,12,15)/18:1(9Z)/16:0) [cytosol] + 0.001185 2'-O-all-cis-5,9,12,15-octadecatetraenoyl-sulfoquinovosyldiacylglycerol (2'-18:4(5,9,12,15)/18:1(11Z)/16:0) [cytosol] + 0.00118721 2'-O-all-cis-5,9,12,15-octadecatetraenoyl-sulfoquinovosyldiacylglycerol (2'-18:4(5,9,12,15)/18:2(9Z,12Z)/16:0) [cytosol] + 0.00118944 2'-O-all-cis-5,9,12,15-octadecatetraenoyl-sulfoquinovosyldiacylglycerol (2'-18:4(5,9,12,15)/18:3(9Z,12Z,15Z)/16:0) [cytosol] + 0.00123218 Phosphatidylglycerol (1-(9Z,12Z,15Z)-octadecatrienoyl,2-(3E)-hexadecenoyl, 18:3(9Z,12Z,15Z)/16:1(3E)) [chloroplast] + 0.000737304 Phosphatidylglycerol (1-(9Z,12Z,15Z)-octadecatrienoyl,2-hexadecanoyl, 18:3(9Z,12Z,15Z)/16:0) [chloroplast] + 0.00335883 Phosphatidylglycerol (1-(9Z,12Z)-octadecadienoyl,2-(3E)-hexadecenoyl, 18:2(9Z,12Z)/16:1(3E)) [chloroplast] + 0.00073531 Phosphatidylglycerol (1-(9Z,12Z)-octadecadienoyl,2-hexadecanoyl, 18:2(9Z,12Z)/16:0) [chloroplast] + 0.000449362 Phosphatidylglycerol (1-(9Z)-octadecenoyl,2-(3E)-hexadecenoyl, 18:1(9Z)/16:1(3E)) [chloroplast] + 0.000449362 Phosphatidylglycerol (1-(11Z)-octadecenoyl,2-(3E)-hexadecenoyl, 18:1(11Z)/16:1(3E)) [chloroplast] + 0.000611114 Phosphatidylglycerol (1-(9Z)-octadecenoyl,2-hexadecanoyl, 18:1(9Z)/16:0) [chloroplast] + 0.000611114 Phosphatidylglycerol (1-(11Z)-octadecenoyl,2-hexadecanoyl, 18:1(11Z)/16:0) [chloroplast] + 0.000196544 phosphatidylethanolamine (18:2(9Z,12Z)/18:3(5Z,9Z,12Z)) [cytosol] + 3.85379e-06 phosphatidylethanolamine (18:1(9Z)/18:4(5Z,9Z,12Z,15Z)) [cytosol] + 9.41615e-05 phosphatidylethanolamine (18:1(9Z)/18:3(5Z,9Z,12Z)) [cytosol] + 0.000127175 phosphatidylethanolamine (18:1(11Z)/18:4(5Z,9Z,12Z,15Z)) [cytosol] + 0.00310733 phosphatidylethanolamine (18:1(11Z)/18:3(5Z,9Z,12Z)) [cytosol] + 0.000653357 phosphatidylethanolamine (18:0/18:4(5Z,9Z,12Z,15Z)) [cytosol] + 0.00234571 phosphatidylethanolamine (18:0/18:3(5Z,9Z,12Z)) [cytosol] + 0.00191944 1-Phosphatidyl-D-myo-inositol (1-(11Z)-octadecenoyl,2-hexadecanoyl, 18:1(11Z)/16:0) [cytosol] + 0.000258387 1-Phosphatidyl-D-myo-inositol (1-(9Z)-octadecenoyl,2-hexadecanoyl, 18:1(9Z)/16:0) [cytosol] + 0.00132863 Triacylglycerol (16:0/18:1(11Z)/16:0) [cytosol] + 0.00132863 Triacylglycerol (16:0/18:1(9Z)/16:0) [cytosol] + 0.00128536 Triacylglycerol (18:0/18:1(9Z)/16:0) [cytosol] + 0.00128838 Triacylglycerol (18:1(11Z)/18:1(11Z)/16:0) [cytosol] + 0.00128838 Triacylglycerol (18:1(11Z)/18:1(9Z)/16:0) [cytosol] + 0.00128838 Triacylglycerol (18:1(9Z)/18:1(11Z)/16:0) [cytosol] + 0.00128838 Triacylglycerol (18:1(9Z)/18:1(9Z)/16:0) [cytosol] + 0.00128536 Triacylglycerol (16:0/18:1(11Z)/18:0) [cytosol] + 0.00128536 Triacylglycerol (16:0/18:1(9Z)/18:0) [cytosol] + 0.00124483 Triacylglycerol (18:0/18:1(9Z)/18:0) [cytosol] + 0.00124766 Triacylglycerol (18:1(11Z)/18:1(11Z)/18:0) [cytosol] + 0.00124766 Triacylglycerol (18:1(11Z)/18:1(9Z)/18:0) [cytosol] + 0.00124766 Triacylglycerol (18:1(9Z)/18:1(11Z)/18:0) [cytosol] + 0.00124766 Triacylglycerol (18:1(9Z)/18:1(9Z)/18:0) [cytosol] + 0.00128838 Triacylglycerol (16:0/18:1(11Z)/18:1(11Z)) [cytosol] + 0.00128838 Triacylglycerol (16:0/18:1(9Z)/18:1(11Z)) [cytosol] + 0.00124766 Triacylglycerol (18:0/18:1(9Z)/18:1(11Z)) [cytosol] + 0.00125051 Triacylglycerol (18:1(11Z)/18:1(11Z)/18:1(11Z)) [cytosol] + 0.00125051 Triacylglycerol (18:1(11Z)/18:1(9Z)/18:1(11Z)) [cytosol] + 0.00125051 Triacylglycerol (18:1(9Z)/18:1(11Z)/18:1(11Z)) [cytosol] + 0.00125051 Triacylglycerol (18:1(9Z)/18:1(9Z)/18:1(11Z)) [cytosol] + 0.00128838 Triacylglycerol (16:0/18:1(11Z)/18:1(9Z)) [cytosol] + 0.00128838 Triacylglycerol (16:0/18:1(9Z)/18:1(9Z)) [cytosol] + 0.00124766 Triacylglycerol (18:0/18:1(9Z)/18:1(9Z)) [cytosol] + 0.00125051 Triacylglycerol (18:1(11Z)/18:1(11Z)/18:1(9Z)) [cytosol] + 0.00125051 Triacylglycerol (18:1(11Z)/18:1(9Z)/18:1(9Z)) [cytosol] + 0.00125051 Triacylglycerol (18:1(9Z)/18:1(11Z)/18:1(9Z)) [cytosol] + 0.00125051 Triacylglycerol (18:1(9Z)/18:1(9Z)/18:1(9Z)) [cytosol] + 0.00129445 Triacylglycerol (16:0/18:1(11Z)/18:3(5Z,9Z,12Z)) [cytosol] + 0.00129445 Triacylglycerol (16:0/18:1(9Z)/18:3(5Z,9Z,12Z)) [cytosol] + 0.00125335 Triacylglycerol (18:0/18:1(9Z)/18:3(5Z,9Z,12Z)) [cytosol] + 0.00125622 Triacylglycerol (18:1(11Z)/18:1(11Z)/18:3(5Z,9Z,12Z)) [cytosol] + 0.00125622 Triacylglycerol (18:1(11Z)/18:1(9Z)/18:3(5Z,9Z,12Z)) [cytosol] + 0.00125622 Triacylglycerol (18:1(9Z)/18:1(11Z)/18:3(5Z,9Z,12Z)) [cytosol] + 0.00125622 Triacylglycerol (18:1(9Z)/18:1(9Z)/18:3(5Z,9Z,12Z)) [cytosol] + 0.0012975 Triacylglycerol (16:0/18:1(11Z)/18:4(5Z,9Z,12Z,15Z)) [cytosol] + 0.0012975 Triacylglycerol (16:0/18:1(9Z)/18:4(5Z,9Z,12Z,15Z)) [cytosol] + 0.00125621 Triacylglycerol (18:0/18:1(9Z)/18:4(5Z,9Z,12Z,15Z)) [cytosol] + 0.0012591 Triacylglycerol (18:1(11Z)/18:1(11Z)/18:4(5Z,9Z,12Z,15Z)) [cytosol] + 0.0012591 Triacylglycerol (18:1(11Z)/18:1(9Z)/18:4(5Z,9Z,12Z,15Z)) [cytosol] + 0.0012591 Triacylglycerol (18:1(9Z)/18:1(11Z)/18:4(5Z,9Z,12Z,15Z)) [cytosol] + 0.0012591 Triacylglycerol (18:1(9Z)/18:1(9Z)/18:4(5Z,9Z,12Z,15Z)) [cytosol] + 0.0370622 Acetate [cytosol] + 0.030046 Propionate (n-C3:0) [cytosol] + 0.0252635 Butyrate (n-C4:0) [cytosol] + 0.0120835 Glycerol [cytosol] + 0.00784283 Chlorophyll a [thylakoid Lumen] + 0.0143406 Chlorophyll b [thylakoid Lumen] + 1.03784e-06 Rhodopsin [eyespot] + 3.95421e-06 alpha-Carotene [chloroplast] + 7.90842e-07 Antheraxanthin [thylakoid Lumen] + 1.10718e-05 beta-Carotene [thylakoid Lumen] + 5.14047e-06 Loroxanthin [thylakoid Lumen] + 9.88553e-06 Lutein [thylakoid Lumen] + 4.34963e-06 Neoxanthin [thylakoid Lumen] + 2.76795e-06 Violaxanthin [thylakoid Lumen] + 2.37253e-06 Zeaxanthin [thylakoid Lumen] + 0.001787 NAD+ [cytosol] + 4.5e-05 NADH [cytosol] + 0.000112 NADP+ [cytosol] + 0.000335 NADPH [cytosol] + 2e-06 Biotin [cytosol] + 0.000223 Thiamine monophosphate [cytosol] + 0.000223 FAD [cytosol] + 5.9e-05 Reduced glutathione [cytosol] -> 92.4 ADP [cytosol] + 92.4 H+ [cytosol] + 92.4 Phosphate [cytosol] + 0.279255 tRNA(Ala) [cytosol] + 0.0936564 tRNA(Arg) [cytosol] + 0.0695384 tRNA(Asn) [cytosol] + 0.0695384 tRNA(Asp) [cytosol] + 0.0122427 tRNA(Cys) [cytosol] + 0.09182 tRNA(Gln) [cytosol] + 0.09182 tRNA(Glu) [cytosol] + 0.113857 tRNA(Gly) [cytosol] + 0.0127324 tRNA(His) [cytosol] + 0.0379523 tRNA(Ile) [cytosol] + 0.0930443 tRNA(Leu) [cytosol] + 0.0306067 tRNA(Lys) [cytosol] + 0.0127324 tRNA(Met) [cytosol] + 0.0400335 tRNA(Phe) [cytosol] + 0.0519089 tRNA(Pro) [cytosol] + 0.0208125 tRNA(Ser) [cytosol] + 0.0345243 tRNA(Thr) [cytosol] + 0.00159155 tRNA(Trp) [cytosol] + 0.00159155 tRNA(Tyr) [cytosol] + 0.064274 tRNA(Val) [cytosol]. Biomass (mixotrophic) updated, no gene assigned. Closed in the default model.

Subsystem: Biomass